Sesquiterpenoid and triterpenoid biosynthesis in Bacillus cereus (strain AH820)
Subsystem of Path2Models BMID000000140499, a genome-scale metabolic model of Bacillus cereus (strain AH820). It holds 3 reactions and 2 genes.
The model assigns no subsystems; reactions are grouped by the KEGG pathway of their KEGG reaction, so a group may be only a fragment of its pathway. Arrows are two-way because the pipeline did not curate directions.

reaction | equation | compartment | EC | gene rule | PMID
squalene mutase (cyclizing) | squalene ⇌ hop-22(29)-ene | intracellular | 5.4.99.17 | BCAH820_3565 or MetaCyc_GHSL_3578_MONOMER | -
squalene mutase (cyclizing) | H2O + squalene ⇌ hopan-22-ol | intracellular | 4.2.1.129, 5.4.99.17 | BCAH820_3565 | -
2-trans,6-trans-farnesol:NADP+ 1-oxidoreductase | H(+) + (2E,6E)-farnesal + NADPH ⇌ (2E,6E)-farnesol + NADP(+) | intracellular | 1.1.1.216 | - | -

Genes: BCAH820_3565, MetaCyc_GHSL_3578_MONOMER